# Cardiolipin Biosynthesis CL(14:0/20:0/i-22:0/25:0) (SMP0201655)

Organism: Homo sapiens
Category: Metabolite Pathway / Metabolic

## Summary
Cardiolipin (CL) is an important component of the inner mitochondrial membrane where it constitutes about 20% of the total lipid composition. It is essential for the optimal function of numerous enzymes that are involved in mitochondrial energy metabolism (Wikipedia). Cardiolipin biosynthesis occurs mainly in the mitochondria, but there also exists an alternative synthesis route for CDP-diacylglycerol that takes place in the endoplasmic reticulum. This second route may supplement this pathway. All membrane-localized enzymes are coloured dark green in the image. First, dihydroxyacetone phosphate (or glycerone phosphate) from glycolysis is used by the cytosolic enzyme glycerol-3-phosphate dehydrogenase [NAD(+)] to synthesize sn-glycerol 3-phosphate. Second, the mitochondrial outer membrane enzyme glycerol-3-phosphate acyltransferase esterifies an acyl-group to the sn-1 position of sn-glycerol 3-phosphate to form 1-acyl-sn-glycerol 3-phosphate (lysophosphatidic acid or LPA). Third, the enzyme 1-acyl-sn-glycerol-3-phosphate acyltransferase converts LPA into phosphatidic acid (PA or 1,2-diacyl-sn-glycerol 3-phosphate) by esterifying an acyl-group to the sn-2 position of the glycerol backbone. PA is then transferred to the inner mitochondrial membrane to continue cardiolipin synthesis. Fourth, magnesium-dependent phosphatidate cytidylyltransferase catalyzes the conversion of PA into CDP-diacylglycerol. Fifth, CDP-diacylglycerol--glycerol-3-phosphate 3-phosphatidyltransferase synthesizes phosphatidylglycerophosphate (PGP). Sixth, phosphatidylglycerophosphatase and protein-tyrosine phosphatase dephosphorylates PGP to form phosphatidylglycerol (PG). Last, cardiolipin synthase catalyzes the synthesis of cardiolipin by transferring a phosphatidyl group from a second CDP-diacylglycerol to PG. It requires a divalent metal cation cofactor.

## References
PMID 16678169, PMID 21173190, PMID 22409430, PMID 18238778, PMID 16460752, PMID 24549054, PMID 7772607, PMID 14702039, PMID 17974005